mycolate biosynthesis in an organism or community that the file does not name
Subsystem of TRUNC_070 (petemeng/metagenomics-best-practices), a genome-scale metabolic model of an organism or community that the file does not name. It holds 77 reactions and 11 genes.

1. Dodecanoyl-[acyl-carrier protein]:malonyl-CoA C-acyltransferase(decarboxylating, oxoacyl- and enoyl-reducing) (rxn05324_c0), EC 2.3.1.85, 2.3.1.86
   H+ + NADH + (2E)-Dodecenoyl-[acp] => NAD + Dodecanoyl-ACP  (cytosol)
   Genes: TRUNC_070__k141_30242_2 or TRUNC_070__k141_31794_20 or TRUNC_070__k141_42102_23 or TRUNC_070__k141_45374_28 or TRUNC_070__k141_56029_38

2. dodecanoyl-[acyl-carrier-protein]:malonyl-[acyl-carrier-protein] C-acyltransferase (decarboxylating) (rxn05345_c0), EC 2.3.1.179, 2.3.1.41
   H+ + Dodecanoyl-ACP + Malonyl-acyl-carrierprotein- => CO2 + 3-oxotetradecanoyl-acp + ACP  (cytosol)
   Genes: TRUNC_070__k141_30242_2 or TRUNC_070__k141_31794_20 or TRUNC_070__k141_45374_15 or TRUNC_070__k141_45374_20 or TRUNC_070__k141_45374_28 or TRUNC_070__k141_50134_136 or TRUNC_070__k141_56029_38

3. (3R)-3-Hydroxytetradecanoyl-[acyl-carrier-protein]:NADP+ oxidoreductase (rxn05342_c0), EC 2.3.1.85, 2.3.1.86
   NADP + HMA <=> H+ + NADPH + 3-oxotetradecanoyl-acp  (cytosol)
   Genes: TRUNC_070__k141_30242_2 or TRUNC_070__k141_31794_20 or TRUNC_070__k141_45374_17 or TRUNC_070__k141_45374_28 or TRUNC_070__k141_56029_38

4. acetyl-CoA:[acyl-carrier-protein] S-acetyltransferase (rxn05349_c0), EC 2.3.1.180
   Acetyl-CoA + ACP <=> CoA + Acetyl-ACP  (cytosol)
   Genes: TRUNC_070__k141_30242_2 or TRUNC_070__k141_31794_20 or TRUNC_070__k141_45374_15 or TRUNC_070__k141_45374_28 or TRUNC_070__k141_56029_38

5. Acyl-[acyl-carrier-protein]:malonyl-[acyl-carrier-protein] C-acyltransferase (decarboxylating) (rxn05347_c0), EC 2.3.1.179, 2.3.1.41
   H+ + Malonyl-acyl-carrierprotein- + Acetyl-ACP => CO2 + Acetoacetyl-ACP + ACP  (cytosol)
   Genes: TRUNC_070__k141_30242_2 or TRUNC_070__k141_31794_20 or TRUNC_070__k141_45374_15 or TRUNC_070__k141_45374_20 or TRUNC_070__k141_45374_28 or TRUNC_070__k141_50134_136 or TRUNC_070__k141_56029_38

6. (3R)-3-Hydroxybutanoyl-[acyl-carrier protein]:NADP+ oxidoreductase (rxn05339_c0), EC 2.3.1.85, 2.3.1.86
   NADP + (R)-3-Hydroxybutanoyl-[acyl-carrier protein] <=> H+ + NADPH + Acetoacetyl-ACP  (cytosol)
   Genes: TRUNC_070__k141_30242_2 or TRUNC_070__k141_31794_20 or TRUNC_070__k141_45374_17 or TRUNC_070__k141_45374_28 or TRUNC_070__k141_56029_38

7. Malonyl-CoA:[acyl-carrier-protein] S-malonyltransferase (rxn05465_c0), EC 2.3.1.85, 2.3.1.86
   Malonyl-CoA + ACP => CoA + Malonyl-acyl-carrierprotein-  (cytosol)
   Genes: TRUNC_070__k141_30242_2 or TRUNC_070__k141_31794_20 or TRUNC_070__k141_45374_16 or TRUNC_070__k141_45374_28 or TRUNC_070__k141_56029_38

8. Octanoyl-[acyl-carrier protein]:malonyl-[acyl-carrier-protein] C-acyltransferase (decarboxylating) (rxn05343_c0), EC 2.3.1.179, 2.3.1.41
   H+ + Octanoyl-ACP + Malonyl-acyl-carrierprotein- => CO2 + 3-oxodecanoyl-acp + ACP  (cytosol)
   Genes: TRUNC_070__k141_30242_2 or TRUNC_070__k141_31794_20 or TRUNC_070__k141_45374_15 or TRUNC_070__k141_45374_20 or TRUNC_070__k141_45374_28 or TRUNC_070__k141_50134_136 or TRUNC_070__k141_56029_38

9. (3R)-3-Hydroxydecanoyl-[acyl-carrier-protein]:NADP+ oxidoreductase (rxn05338_c0), EC 2.3.1.85, 2.3.1.86
   H+ + NADPH + 3-oxodecanoyl-acp => NADP + (R)-3-Hydroxydecanoyl-[acyl-carrier protein]  (cytosol)
   Genes: TRUNC_070__k141_30242_2 or TRUNC_070__k141_31794_20 or TRUNC_070__k141_45374_17 or TRUNC_070__k141_45374_28 or TRUNC_070__k141_56029_38

10. (3R)-3-Hydroxybutanoyl-[acyl-carrier-protein] hydro-lyase (rxn05333_c0), EC 2.3.1.85, 2.3.1.86
   (R)-3-Hydroxydecanoyl-[acyl-carrier protein] <=> H2O + (2E)-Decenoyl-[acp]  (cytosol)
   Genes: TRUNC_070__k141_30242_2 or TRUNC_070__k141_31794_20 or TRUNC_070__k141_38121_33 or TRUNC_070__k141_45374_28 or TRUNC_070__k141_56029_38

11. Decanoyl-[acyl-carrier protein]:malonyl-CoA C-acyltransferase(decarboxylating, oxoacyl- and enoyl-reducing) (rxn05327_c0), EC 2.3.1.85, 2.3.1.86
   H+ + NADH + (2E)-Decenoyl-[acp] => NAD + Decanoyl-ACP  (cytosol)
   Genes: TRUNC_070__k141_30242_2 or TRUNC_070__k141_31794_20 or TRUNC_070__k141_42102_23 or TRUNC_070__k141_45374_28 or TRUNC_070__k141_56029_38

12. Decanoyl-[acyl-carrier protein]:malonyl-[acyl-carrier-protein] C-acyltransferase (decarboxylating) (rxn05348_c0), EC 2.3.1.179, 2.3.1.41
   H+ + Decanoyl-ACP + Malonyl-acyl-carrierprotein- => CO2 + 3-oxododecanoyl-acp + ACP  (cytosol)
   Genes: TRUNC_070__k141_30242_2 or TRUNC_070__k141_31794_20 or TRUNC_070__k141_45374_15 or TRUNC_070__k141_45374_20 or TRUNC_070__k141_45374_28 or TRUNC_070__k141_50134_136 or TRUNC_070__k141_56029_38

13. (3R)-3-Hydroxydodecanoyl-[acyl-carrier-protein]:NADP+ oxidoreductase (rxn05340_c0), EC 2.3.1.85, 2.3.1.86
   NADP + D-3-Hydroxydodecanoyl-[acp] <=> H+ + NADPH + 3-oxododecanoyl-acp  (cytosol)
   Genes: TRUNC_070__k141_30242_2 or TRUNC_070__k141_31794_20 or TRUNC_070__k141_45374_17 or TRUNC_070__k141_45374_28 or TRUNC_070__k141_56029_38

14. Tetradecanoyl-[acyl-carrier protein]:malonyl-[acyl-carrier-protein] C-acyltransferase (decarboxylating) (rxn05344_c0), EC 2.3.1.179, 2.3.1.41
   H+ + Myristoyl-ACP + Malonyl-acyl-carrierprotein- => CO2 + 3-oxohexadecanoyl-acp + ACP  (cytosol)
   Genes: TRUNC_070__k141_30242_2 or TRUNC_070__k141_31794_20 or TRUNC_070__k141_45374_15 or TRUNC_070__k141_45374_20 or TRUNC_070__k141_45374_28 or TRUNC_070__k141_50134_136 or TRUNC_070__k141_56029_38

15. (3R)-3-Hydroxypalmitoyl-[acyl-carrier-protein]:NADP+ oxidoreductase (rxn05336_c0), EC 2.3.1.85, 2.3.1.86
   NADP + R-3-hydroxypalmitoyl-acyl-carrierprotein- <=> H+ + NADPH + 3-oxohexadecanoyl-acp  (cytosol)
   Genes: TRUNC_070__k141_30242_2 or TRUNC_070__k141_31794_20 or TRUNC_070__k141_45374_17 or TRUNC_070__k141_45374_28 or TRUNC_070__k141_56029_38

16. butyryl-[acyl-carrier protein]:malonyl-[acyl-carrier-protein] C-acyltransferase (decarboxylating) (rxn05346_c0), EC 2.3.1.179, 2.3.1.41
   H+ + Butyryl-ACP + Malonyl-acyl-carrierprotein- => CO2 + 3-Oxohexanoyl-[acp] + ACP  (cytosol)
   Genes: TRUNC_070__k141_30242_2 or TRUNC_070__k141_31794_20 or TRUNC_070__k141_45374_15 or TRUNC_070__k141_45374_20 or TRUNC_070__k141_45374_28 or TRUNC_070__k141_50134_136 or TRUNC_070__k141_56029_38

17. (3R)-3-Hydroxyhexanoyl-[acyl-carrier-protein]:NADP+ oxidoreductase (rxn05337_c0), EC 2.3.1.85, 2.3.1.86
   NADP + D-3-Hydroxyhexanoyl-[acp] <=> H+ + NADPH + 3-Oxohexanoyl-[acp]  (cytosol)
   Genes: TRUNC_070__k141_30242_2 or TRUNC_070__k141_31794_20 or TRUNC_070__k141_45374_17 or TRUNC_070__k141_45374_28 or TRUNC_070__k141_56029_38

18. hexanoyl-[acyl-carrier protein]:malonyl-[acyl-carrier-protein] C-acyltransferase (decarboxylating) (rxn05350_c0), EC 2.3.1.179, 2.3.1.41
   H+ + Hexanoyl-ACP + Malonyl-acyl-carrierprotein- => CO2 + 3-oxooctanoyl-acp + ACP  (cytosol)
   Genes: TRUNC_070__k141_30242_2 or TRUNC_070__k141_31794_20 or TRUNC_070__k141_45374_15 or TRUNC_070__k141_45374_20 or TRUNC_070__k141_45374_28 or TRUNC_070__k141_50134_136 or TRUNC_070__k141_56029_38

19. (3R)-3-Hydroxyoctanoyl-[acyl-carrier-protein]:NADP+ oxidoreductase (rxn05341_c0), EC 2.3.1.85, 2.3.1.86
   NADP + (R)-3-Hydroxyoctanoyl-[acyl-carrier protein] <=> H+ + NADPH + 3-oxooctanoyl-acp  (cytosol)
   Genes: TRUNC_070__k141_30242_2 or TRUNC_070__k141_31794_20 or TRUNC_070__k141_45374_17 or TRUNC_070__k141_45374_28 or TRUNC_070__k141_56029_38

20. 3-oxoacyl-[acyl-carrier-protein] synthase (n-C12:1) (rxn07997_c0), EC 2.3.1.179, 2.3.1.41
   H+ + Malonyl-acyl-carrierprotein- + cis-dec-3-enoyl-[acyl-carrier protein] => CO2 + ACP + 3-oxo-cis-dodec-5-enoyl-[acyl-carrier protein]  (cytosol)
   Genes: TRUNC_070__k141_45374_20 or TRUNC_070__k141_50134_136

21. 3-oxoacyl-[acyl-carrier-protein] reductase (n-C12:1) (rxn07987_c0), EC 1.1.1.100
   H+ + NADPH + 3-oxo-cis-dodec-5-enoyl-[acyl-carrier protein] <=> NADP + (R)-3-hydroxy-cis-dodec-5-enoyl-[acyl-carrier protein]  (cytosol)
   Genes: TRUNC_070__k141_45374_17

22. 3-hydroxyacyl-[acyl-carrier-protein] dehydratase (n-C12:1) (rxn07976_c0), EC 4.2.1.59
   (R)-3-hydroxy-cis-dodec-5-enoyl-[acyl-carrier protein] => H2O + trans-3-cis-5-dodecenoyl-[acyl-carrier protein]  (cytosol)
   Genes: TRUNC_070__k141_38121_33

23. enoyl-[acyl-carrier-protein] reductase (NADH) (n-C12:1) (rxn08386_c0), EC 1.3.1.9
   H+ + NADH + trans-3-cis-5-dodecenoyl-[acyl-carrier protein] <=> NAD + cis-dodec-5-enoyl-[acyl-carrier protein]  (cytosol)
   Genes: TRUNC_070__k141_42102_23

24. 3-oxoacyl-[acyl-carrier-protein] synthase (n-C14:1) (rxn07998_c0), EC 2.3.1.179, 2.3.1.41
   H+ + Malonyl-acyl-carrierprotein- + cis-dodec-5-enoyl-[acyl-carrier protein] => CO2 + ACP + 3-oxo-cis-myristol-7-eoyl-[acyl-carrier protein]  (cytosol)
   Genes: TRUNC_070__k141_45374_20 or TRUNC_070__k141_50134_136

25. 3-oxoacyl-[acyl-carrier-protein] reductase (n-C14:1) (rxn07989_c0), EC 1.1.1.100
   H+ + NADPH + 3-oxo-cis-myristol-7-eoyl-[acyl-carrier protein] <=> NADP + (R)-3-hydroxy-cis-myristol-7-eoyl-[acyl-carrier protein]  (cytosol)
   Genes: TRUNC_070__k141_45374_17

26. 3-hydroxyacyl-[acyl-carrier-protein] dehydratase (n-C14:1) (rxn07977_c0), EC 4.2.1.59
   (R)-3-hydroxy-cis-myristol-7-eoyl-[acyl-carrier protein] => H2O + trans-3-cis-7-myristoleoyl-[acyl-carrier protein]  (cytosol)
   Genes: TRUNC_070__k141_38121_33

27. enoyl-[acyl-carrier-protein] reductase (NADH) (n-C14:1) (rxn08390_c0), EC 1.3.1.9
   H+ + NADH + trans-3-cis-7-myristoleoyl-[acyl-carrier protein] <=> NAD + Tetradecenoyl-ACP  (cytosol)
   Genes: TRUNC_070__k141_42102_23

28. 3-oxoacyl-[acyl-carrier-protein] synthase (n-C16:1) (rxn08000_c0), EC 2.3.1.179, 2.3.1.41
   H+ + Malonyl-acyl-carrierprotein- + Tetradecenoyl-ACP => CO2 + ACP + 3-oxo-cis-palm-9-eoyl-[acyl-carrier protein]  (cytosol)
   Genes: TRUNC_070__k141_45374_20 or TRUNC_070__k141_50134_136

29. 3-oxoacyl-[acyl-carrier-protein] reductase (n-C16:1) (rxn07991_c0), EC 1.1.1.100
   H+ + NADPH + 3-oxo-cis-palm-9-eoyl-[acyl-carrier protein] <=> NADP + (R)-3-hydroxy-cis-palm-9-eoyl-[acyl-carrier protein]  (cytosol)
   Genes: TRUNC_070__k141_45374_17

30. 3-hydroxyacyl-[acyl-carrier-protein] dehydratase (n-C16:1) (rxn07978_c0), EC 4.2.1.59
   (R)-3-hydroxy-cis-palm-9-eoyl-[acyl-carrier protein] => H2O + trans-3-cis-9-palmitoleoyl-[acyl-carrier protein]  (cytosol)
   Genes: TRUNC_070__k141_38121_33

31. enoyl-[acyl-carrier-protein] reductase (NADH) (n-C16:1) (rxn08394_c0), EC 1.3.1.9
   H+ + NADH + trans-3-cis-9-palmitoleoyl-[acyl-carrier protein] <=> NAD + Hexadecenoyl-ACP  (cytosol)
   Genes: TRUNC_070__k141_42102_23

32. 3-oxoacyl-[acyl-carrier-protein] synthase (n-C18:1) (rxn08002_c0), EC 2.3.1.179, 2.3.1.41
   H+ + Malonyl-acyl-carrierprotein- + Hexadecenoyl-ACP => CO2 + ACP + 3-oxo-cis-vacc-11-enoyl-[acyl-carrier protein]  (cytosol)
   Genes: TRUNC_070__k141_45374_20 or TRUNC_070__k141_50134_136

33. 3-oxoacyl-[acyl-carrier-protein] reductase (n-C18:1) (rxn07993_c0), EC 1.1.1.100
   H+ + NADPH + 3-oxo-cis-vacc-11-enoyl-[acyl-carrier protein] <=> NADP + (R)-3-hydroxy-cis-vacc-11-enoyl-[acyl-carrier protein]  (cytosol)
   Genes: TRUNC_070__k141_45374_17

34. 3-hydroxyacyl-[acyl-carrier-protein] dehydratase (n-C18:1) (rxn07980_c0), EC 4.2.1.59
   (R)-3-hydroxy-cis-vacc-11-enoyl-[acyl-carrier protein] => H2O + trans-3-cis-11-vacceoyl-[acyl-carrier protein]  (cytosol)
   Genes: TRUNC_070__k141_38121_33

35. enoyl-[acyl-carrier-protein] reductase (NADH) (n-C18:1) (rxn08398_c0), EC 1.3.1.9
   H+ + NADH + trans-3-cis-11-vacceoyl-[acyl-carrier protein] <=> NAD + Octadecenoyl-ACP  (cytosol)
   Genes: TRUNC_070__k141_42102_23

36. 3-oxoacyl-[acyl-carrier-protein] synthase (n-C18:0) (rxn08001_c0), EC 2.3.1.179, 2.3.1.41
   H+ + Malonyl-acyl-carrierprotein- + Palmitoyl-ACP => CO2 + ACP + 3-Oxooctadecanoyl-[acyl-carrier protein]  (cytosol)
   Genes: TRUNC_070__k141_45374_20 or TRUNC_070__k141_50134_136

37. 3-oxoacyl-[acyl-carrier-protein] reductase (n-C18:0) (rxn07992_c0), EC 1.1.1.100
   H+ + NADPH + 3-Oxooctadecanoyl-[acyl-carrier protein] <=> NADP + R-3-Hydroxyoctadecanoyl-acyl-carrierprotein-  (cytosol)
   Genes: TRUNC_070__k141_45374_17

38. 3-hydroxyacyl-[acyl-carrier-protein] dehydratase (n-C18:0) (rxn07979_c0), EC 4.2.1.59
   R-3-Hydroxyoctadecanoyl-acyl-carrierprotein- => H2O + trans-octadec-2-enoyl-[acyl-carrier protein]  (cytosol)
   Genes: TRUNC_070__k141_38121_33

39. b-ketoacyl synthetase (Iso-C14:0) (rxn13667_c0), EC 2.3.1.179, 2.3.1.41
   12 H+ + 8 NADPH + 4 Malonyl-acyl-carrierprotein- + Iso-C6:0 ACP => 4 CO2 + 4 H2O + 8 NADP + 4 ACP + Iso-C14:0 ACP  (cytosol)
   Genes: TRUNC_070__k141_45374_20 or TRUNC_070__k141_50134_136

40. b-ketoacyl synthetase (Iso-C15:0) (rxn13668_c0), EC 2.3.1.179, 2.3.1.41
   12 H+ + 8 NADPH + 4 Malonyl-acyl-carrierprotein- + Iso-C7:0 ACP => 4 CO2 + 4 H2O + 8 NADP + 4 ACP + iso-C15:0 ACP  (cytosol)
   Genes: TRUNC_070__k141_45374_20 or TRUNC_070__k141_50134_136

41. b-ketoacyl synthetase (C15:0) (rxn13669_c0), EC 2.3.1.179, 2.3.1.41
   15 H+ + 10 NADPH + 5 Malonyl-acyl-carrierprotein- + Fatty Acid (n-C5:0 ACP) => 5 CO2 + 5 H2O + 10 NADP + 5 ACP + pentadecanoyl-ACP (n-C15:0ACP)  (cytosol)
   Genes: TRUNC_070__k141_45374_20 or TRUNC_070__k141_50134_136

42. b-ketoacyl synthetase (Iso-C16:0) (rxn13671_c0), EC 2.3.1.179, 2.3.1.41
   15 H+ + 10 NADPH + 5 Malonyl-acyl-carrierprotein- + Iso-C6:0 ACP => 5 CO2 + 5 H2O + 10 NADP + 5 ACP + Iso-C16:0 ACP  (cytosol)
   Genes: TRUNC_070__k141_45374_20 or TRUNC_070__k141_50134_136

43. b-ketoacyl synthetase (C17:0) (rxn13673_c0), EC 2.3.1.179, 2.3.1.41
   18 H+ + 12 NADPH + 6 Malonyl-acyl-carrierprotein- + Fatty Acid (n-C5:0 ACP) => 6 CO2 + 6 H2O + 12 NADP + 6 ACP + heptadecanoyl-ACP (n-C17:0ACP)  (cytosol)
   Genes: TRUNC_070__k141_45374_20 or TRUNC_070__k141_50134_136

44. (3R)-3-Hydroxybutanoyl-[acyl-carrier-protein] hydro-lyase (rxn05329_c0), EC 4.2.1.59
   (R)-3-Hydroxybutanoyl-[acyl-carrier protein] => H2O + But-2-enoyl-[acyl-carrier protein]  (cytosol)
   Genes: TRUNC_070__k141_38121_33

45. Butyryl-[acyl-carrier protein]:malonyl-CoA C-acyltransferase(decarboxylating, oxoacyl- and enoyl-reducing) (rxn05322_c0), EC 2.3.1.85, 2.3.1.86
   H+ + NADH + But-2-enoyl-[acyl-carrier protein] => NAD + Butyryl-ACP  (cytosol)
   Genes: TRUNC_070__k141_30242_2 or TRUNC_070__k141_31794_20 or TRUNC_070__k141_42102_23 or TRUNC_070__k141_45374_28 or TRUNC_070__k141_56029_38

46. 3-hydroxyacyl-[acyl-carrier-protein] dehydratase (n-C4:0) (rxn07981_c0), EC 4.2.1.59
   (R)-3-Hydroxyacyl-[acyl-carrier protein] <=> H2O + But-2-enoyl-[acyl-carrier protein]  (cytosol)
   Genes: TRUNC_070__k141_38121_33

47. (3R)-3-Hydroxybutanoyl-[acyl-carrier-protein] hydro-lyase (rxn05330_c0), EC 2.3.1.85, 2.3.1.86
   D-3-Hydroxyhexanoyl-[acp] <=> H2O + (2E)-Hexenoyl-[acp]  (cytosol)
   Genes: TRUNC_070__k141_30242_2 or TRUNC_070__k141_31794_20 or TRUNC_070__k141_38121_33 or TRUNC_070__k141_45374_28 or TRUNC_070__k141_56029_38

48. Hexanoyl-[acyl-carrier protein]:malonyl-CoA C-acyltransferase(decarboxylating, oxoacyl- and enoyl-reducing) (rxn05326_c0), EC 2.3.1.85, 2.3.1.86
   H+ + NADH + (2E)-Hexenoyl-[acp] => NAD + Hexanoyl-ACP  (cytosol)
   Genes: TRUNC_070__k141_30242_2 or TRUNC_070__k141_31794_20 or TRUNC_070__k141_42102_23 or TRUNC_070__k141_45374_28 or TRUNC_070__k141_56029_38

49. (3R)-3-Hydroxypalmitoyl-[acyl-carrier-protein] hydro-lyase (rxn05332_c0), EC 2.3.1.85, 2.3.1.86
   R-3-hydroxypalmitoyl-acyl-carrierprotein- <=> H2O + (2E)-Hexadecenoyl-[acp]  (cytosol)
   Genes: TRUNC_070__k141_30242_2 or TRUNC_070__k141_31794_20 or TRUNC_070__k141_38121_33 or TRUNC_070__k141_45374_28 or TRUNC_070__k141_56029_38

50. Hexadecanoyl-[acyl-carrier protein]:malonyl-CoA C-acyltransferase(decarboxylating, oxoacyl- and enoyl-reducing) (rxn05328_c0), EC 2.3.1.85, 2.3.1.86
   H+ + NADH + (2E)-Hexadecenoyl-[acp] => NAD + hexadecanoyl-acp  (cytosol)
   Genes: TRUNC_070__k141_30242_2 or TRUNC_070__k141_31794_20 or TRUNC_070__k141_42102_23 or TRUNC_070__k141_45374_28 or TRUNC_070__k141_56029_38

51. trans hexadecenoyl-[acp] reductase (rxn08392_c0), EC 1.3.1.9
   H+ + NADH + (2E)-Hexadecenoyl-[acp] => NAD + Palmitoyl-ACP  (cytosol)
   Genes: TRUNC_070__k141_42102_23

52. (3R)-3-Hydroxybutanoyl-[acyl-carrier-protein] hydro-lyase (rxn05334_c0), EC 2.3.1.85, 2.3.1.86
   (R)-3-Hydroxyoctanoyl-[acyl-carrier protein] => H2O + (2E)-Octenoyl-[acp]  (cytosol)
   Genes: TRUNC_070__k141_30242_2 or TRUNC_070__k141_31794_20 or TRUNC_070__k141_38121_33 or TRUNC_070__k141_45374_28 or TRUNC_070__k141_56029_38

53. Octanoyl-[acyl-carrier protein]:malonyl-CoA C-acyltransferase(decarboxylating, oxoacyl- and enoyl-reducing) (rxn05325_c0), EC 2.3.1.85, 2.3.1.86
   H+ + NADH + (2E)-Octenoyl-[acp] => NAD + Octanoyl-ACP  (cytosol)
   Genes: TRUNC_070__k141_30242_2 or TRUNC_070__k141_31794_20 or TRUNC_070__k141_42102_23 or TRUNC_070__k141_45374_28 or TRUNC_070__k141_56029_38

54. (3R)-3-Hydroxypalmitoyl-[acyl-carrier-protein] hydro-lyase (rxn05335_c0), EC 2.3.1.85, 2.3.1.86
   HMA <=> H2O + (2E)-Tetradecenoyl-[acp]  (cytosol)
   Genes: TRUNC_070__k141_30242_2 or TRUNC_070__k141_31794_20 or TRUNC_070__k141_38121_33 or TRUNC_070__k141_45374_28 or TRUNC_070__k141_56029_38

55. Tetradecanoyl-[acyl-carrier protein]:malonyl-CoA C-acyltransferase(decarboxylating, oxoacyl- and enoyl-reducing) (rxn05323_c0), EC 2.3.1.85, 2.3.1.86
   H+ + NADH + (2E)-Tetradecenoyl-[acp] => NAD + Myristoyl-ACP  (cytosol)
   Genes: TRUNC_070__k141_30242_2 or TRUNC_070__k141_31794_20 or TRUNC_070__k141_42102_23 or TRUNC_070__k141_45374_28 or TRUNC_070__k141_56029_38

56. 4-methyl-3-oxo-hexanoyl-ACP:NADP+ oxidoreductase (rxn05360_c0), EC 1.1.1.100
   H+ + NADPH + 4-methyl-3-oxo-hexanoyl-ACP <=> NADP + 4-methyl-3-hydroxy-hexanoyl-ACP  (cytosol)
   Genes: TRUNC_070__k141_45374_17

57. 6-methyl-3-oxo-octanoyl-ACP:NADP+ oxidoreductase (rxn05364_c0), EC 1.1.1.100
   H+ + NADPH + 6-methyl-3-oxo-octanoyl-ACP <=> NADP + 6-methyl-3-hydroxy-octanoyl-ACP  (cytosol)
   Genes: TRUNC_070__k141_45374_17

58. 8-methyl-3-oxo-decanoyl-ACP:NADP+ oxidoreductase (rxn05368_c0), EC 1.1.1.100
   H+ + NADPH + 8-methyl-3-oxo-decanoyl-ACP <=> NADP + 8-methyl-3-hydroxy-decanoyl-ACP  (cytosol)
   Genes: TRUNC_070__k141_45374_17

59. 10-methyl-3-oxo-dodecanoyl-ACP:NADP+ oxidoreductase (rxn05372_c0), EC 1.1.1.100
   H+ + NADPH + 10-methyl-3-oxo-dodecanoyl-ACP <=> NADP + 10-methyl-3-hydroxy-dodecanoyl-ACP  (cytosol)
   Genes: TRUNC_070__k141_45374_17

60. 12-methyl-3-oxo-tetra-decanoyl-ACP:NADP+ oxidoreductase (rxn05376_c0), EC 1.1.1.100
   H+ + NADPH + 12-methyl-3-oxo-tetra-decanoyl-ACP <=> NADP + 12-methyl-3-hydroxy-tetra-decanoyl-ACP  (cytosol)
   Genes: TRUNC_070__k141_45374_17

61. 14-methyl-3-oxo-hexa-decanoyl-ACP:NADP+ oxidoreductase (rxn05380_c0), EC 1.1.1.100
   H+ + NADPH + 14-methyl-3-oxo-hexa-decanoyl-ACP <=> NADP + 14-methyl-3-hydroxy-hexa-decanoyl-ACP  (cytosol)
   Genes: TRUNC_070__k141_45374_17

62. 5-methyl-3-oxo-hexanoyl-ACP:NADP+ oxidoreductase (rxn05385_c0), EC 1.1.1.100
   H+ + NADPH + 5-methyl-3-oxo-hexanoyl-ACP <=> NADP + 5-methyl-3-hydroxy-hexanoyl-ACP  (cytosol)
   Genes: TRUNC_070__k141_45374_17

63. 7-methyl-3-oxo-octanoyl-ACP:NADP+ oxidoreductase (rxn05389_c0), EC 1.1.1.100
   H+ + NADPH + 7-methyl-3-oxo-octanoyl-ACP <=> NADP + 7-methyl-3-hydroxy-octanoyl-ACP  (cytosol)
   Genes: TRUNC_070__k141_45374_17

64. 9-methyl-3-oxo-decanoyl-ACP:NADP+ oxidoreductase (rxn05393_c0), EC 1.1.1.100
   H+ + NADPH + 9-methyl-3-oxo-decanoyl-ACP <=> NADP + 9-methyl-3-hydroxy-decanoyl-ACP  (cytosol)
   Genes: TRUNC_070__k141_45374_17

65. 11-methyl-3-oxo-dodecanoyl-ACP:NADP+ oxidoreductase (rxn05397_c0), EC 1.1.1.100
   H+ + NADPH + 11-methyl-3-oxo-dodecanoyl-ACP <=> NADP + 11-methyl-3-hydroxy-dodecanoyl-ACP  (cytosol)
   Genes: TRUNC_070__k141_45374_17

66. 13-methyl-3-oxo-tetra-decanoyl-ACP:NADP+ oxidoreductase (rxn05401_c0), EC 1.1.1.100
   H+ + NADPH + 13-methyl-3-oxo-tetra-decanoyl-ACP <=> NADP + 13-methyl-3-hydroxy-tetra-decanoyl-ACP  (cytosol)
   Genes: TRUNC_070__k141_45374_17

67. 15-methyl-3-oxo-hexa-decanoyl-ACP:NADP+ oxidoreductase (rxn05405_c0), EC 1.1.1.100
   H+ + NADPH + 15-methyl-3-oxo-hexa-decanoyl-ACP <=> NADP + 15-methyl-3-hydroxy-hexa-decanoyl-ACP  (cytosol)
   Genes: TRUNC_070__k141_45374_17

68. 4-methyl-3-oxo-pentanoyl-ACP:NADP+ oxidoreductase (rxn05410_c0), EC 1.1.1.100
   H+ + NADPH + 4-methyl-3-oxo-pentanoyl-ACP <=> NADP + 4-methyl-3-hydroxy-pentanoyl-ACP  (cytosol)
   Genes: TRUNC_070__k141_45374_17

69. 6-methyl-3-oxo-heptanoyl-ACP:NADP+ oxidoreductase (rxn05414_c0), EC 1.1.1.100
   H+ + NADPH + 6-methyl-3-oxo-heptanoyl-ACP <=> NADP + 6-methyl-3-hydroxy-heptanoyl-ACP  (cytosol)
   Genes: TRUNC_070__k141_45374_17

70. 8-methyl-3-oxo-nonanoyl-ACP:NADP+ oxidoreductase (rxn05418_c0), EC 1.1.1.100
   H+ + NADPH + 8-methyl-3-oxo-nonanoyl-ACP <=> NADP + 8-methyl-3-hydroxy-nonanoyl-ACP  (cytosol)
   Genes: TRUNC_070__k141_45374_17

71. 10-methyl-3-oxo-undecanoyl-ACP:NADP+ oxidoreductase (rxn05422_c0), EC 1.1.1.100
   H+ + NADPH + 10-methyl-3-oxo-undecanoyl-ACP <=> NADP + 10-methyl-3-hydroxy-undecanoyl-ACP  (cytosol)
   Genes: TRUNC_070__k141_45374_17

72. 12-methyl-3-oxo-tridecanoyl-ACP:NADP+ oxidoreductase (rxn05426_c0), EC 1.1.1.100
   H+ + NADPH + 12-methyl-3-oxo-tridecanoyl-ACP <=> NADP + 12-methyl-3-hydroxy-tridecanoyl-ACP  (cytosol)
   Genes: TRUNC_070__k141_45374_17

73. 14-methyl-3-oxo-pentadecanoyl-ACP:NADP+ oxidoreductase (rxn05430_c0), EC 1.1.1.100
   H+ + NADPH + 14-methyl-3-oxo-pentadecanoyl-ACP <=> NADP + 14-methyl-3-hydroxy-pentadecanoyl-ACP  (cytosol)
   Genes: TRUNC_070__k141_45374_17

74. 3-Hydroxyoctodecanoyl-ACP:NADP+ oxidoreductase (rxn05461_c0), EC 1.1.1.100
   H+ + NADPH + 3-Oxooctodecanoyl-ACP <=> NADP + 3-Hydroxyoctodecanoyl-ACP  (cytosol)
   Genes: TRUNC_070__k141_45374_17

75. acyl-[acyl-carrier-protein]:NAD+ oxidoreductase (rxn05994_c0), EC 1.3.1.9
   H+ + NADH + trans-2,3-Dehydroacyl-[acyl-carrier protein] => NAD + Acyl-[acyl-carrier protein]  (cytosol)
   Genes: TRUNC_070__k141_42102_23

76. (3R)-3-Hydroxypalmitoyl-[acyl-carrier protein] hydro-lyase (rxn06698_c0), EC 4.2.1.59
   R-3-hydroxypalmitoyl-acyl-carrierprotein- <=> H2O + 2-Hexadecenoyl-[acyl-carrier protein]  (cytosol)
   Genes: TRUNC_070__k141_38121_33

77. rxn07579 (rxn07579_c0), EC 1.3.1.9
   H+ + NADH + (2E)-Octadecenoyl-[acp] => NAD + Stearoyl-[acyl-carrier protein]  (cytosol)
   Genes: TRUNC_070__k141_42102_23

Genes: TRUNC_070__k141_30242_2, TRUNC_070__k141_31794_20, TRUNC_070__k141_42102_23, TRUNC_070__k141_45374_28, TRUNC_070__k141_56029_38, TRUNC_070__k141_38121_33, TRUNC_070__k141_45374_17, TRUNC_070__k141_45374_15, TRUNC_070__k141_45374_20, TRUNC_070__k141_50134_136, TRUNC_070__k141_45374_16